Glycine, serine, alanine, and threonine metabolism in Helicobacter pylori 83
Subsystem of AGORA2 Helicobacter pylori 83, a genome-scale metabolic model of Helicobacter pylori 83, version 2.01. It holds 14 reactions and 14 genes.
Reactions are grouped by the subsystem they have in other AGORA2 strains.

reaction | equation | compartment | EC | gene rule | PMID
O3-acetyl-L-serine:pyrazole 1-(2-amino-2-carboxyethyl)transferase | O-Acetyl-L-serine + Pyrazole <=> Acetate + beta-Pyrazol-1-ylalanine + H+ | cytoplasm | - | WP_000858166.1 | -
aspartate kinase, irreversible | L-aspartate + ATP => 4-Phospho-L-aspartate + ADP | cytoplasm | - | 585538.3.1275.peg | -
aspartate-semialdehyde dehydrogenase | L-Aspartate 4-semialdehyde + NADP+ + phosphate <=> 4-Phospho-L-aspartate + H+ + NADPH | cytoplasm | 1.2.1.11 | 585538.3.1233_2.peg | -
choline dehydrogenase | Choline + NAD+ => betaine aldehyde + H+ + NADH | cytoplasm | 1.1.1.-, 1.1.1.1 | HMPREF0462_RS05430 | -
homoserine dehydrogenase (NADH) | L-homoserine + NAD+ <=> L-Aspartate 4-semialdehyde + H+ + NADH | cytoplasm | 1.1.1.3 | 585538.3.599.peg | -
homoserine dehydrogenase (NADPH) | L-homoserine + NADP+ <=> L-Aspartate 4-semialdehyde + H+ + NADPH | cytoplasm | 1.1.1.3 | 585538.3.599.peg | -
homoserine kinase | ATP + L-homoserine => ADP + H+ + O-phosphonato-L-homoserine(2-) | cytoplasm | 2.7.1.39 | 585538.3.468_6.peg | -
Threonine Synthase | H2O + O-phosphonato-L-homoserine(2-) => phosphate + L-threonine | cytoplasm | 4.2.3.1 | 585538.3.158.peg | -
O-carbamoyl-L-serine ammonia-lyase (decarboxylating; pyruvate-forming) | H2O + H+ + O-Carbamoyl-L-serine <=> CO2 + 2 Ammonium + Pyruvate | cytoplasm | - | WP_000146034.1 | -
3-Phospho-D-glycerateNAD+ 2-oxidoreductase | 3-Phospho-D-glycerate + NAD+ <=> 3-phosphonatooxypyruvate(3-) + H+ + NADH | cytoplasm | 1.1.1.95 | 585538.3.1095.peg or 585538.3.156.peg | -
Phosphoserine Transaminase | 3-phosphonatooxypyruvate(3-) + L-glutamate => 2-Oxoglutarate + O-Phospho-L-serine | cytoplasm | 2.6.1.52 | 585538.3.691_2.peg | -
Phosphoserine Phosphatase (L-Serine) | H2O + O-Phospho-L-serine => phosphate + L-serine | cytoplasm | 3.1.3.3 | 585538.3.730_4.peg | -
L-Serine hydro-lyase (adding homocysteine) | Hydrogen sulfide + L-serine => L-cysteine + H2O | cytoplasm | - | HMPREF0462_RS00770 | -
Glycine Hydroxymethyltransferase, Reversible | L-serine + 5,6,7,8-Tetrahydrofolate <=> Glycine + H2O + 5,10-Methylenetetrahydrofolate | cytoplasm | 2.1.2.1 | 585538.3.248.peg | -